protocatechuate degradation III (para-cleavage pathway) in Serinicoccus marinus
Subsystem of Serinicoccus-marinus (paromita98/RECONSTRUCTION-OF-GENOME-SCALE-METABOLIC-MODEL), a genome-scale metabolic model of Serinicoccus marinus. It holds 5 reactions and 3 genes.

1. 4-Oxalocrotonate carboxy-lyase (rxn01894_c0), EC 4.1.1.77
   H+ + 4-Oxalocrotonate → CO2 + Oxopent-4-enoate  (cytosol)

2. 2-Hydroxymuconate semialdehyde:NAD+ 6-oxidoreductase (rxn01993_c0), EC 1.2.1.85
   H2O + NAD + 2-Hydroxymuconic semialdehyde ⇌ 2 H+ + NADH + 2-Hydroxymuconate  (cytosol)
   Genes: NZ_CP043808_1_1169361_1170830 or NZ_CP043808_1_118565_117198 or NZ_CP043808_1_1243224_1244651

3. 4-oxalocrotonate tautomerase (rxn24985_c0), EC 5.3.2.6
   2-Hydroxymuconate → (2Z)-5-oxohex-2-enedioate  (cytosol)

4. 4-oxalocrotonate carboxy-lyase (rxn18926_c0), EC 4.1.1.77
   H+ + (2Z)-5-oxohex-2-enedioate → CO2 + 2-keto-4-pentenoate  (cytosol)

5. 2-Oxo-5-methyl-cis-muconate carboxy-lyase (rxn03675_c0), EC 4.1.1.77
   H+ + 2-Oxo-5-methyl-cis-muconate → CO2 + 2-Hydroxy-cis-hex-2,4-dienoate  (cytosol)

Genes: NZ_CP043808_1_1169361_1170830, NZ_CP043808_1_118565_117198, NZ_CP043808_1_1243224_1244651